Path2Models BMID000000141743: Polycyclic aromatic hydrocarbon degradation
Organism: Klebsiella oxytoca (strain ATCC 8724 / DSM 4798 / JCM 20051 / NBRC 3318 / NRRL B-199 / KCTC 1686)
6 reactions and 7 genes.
The model assigns no subsystems; reactions are grouped by the KEGG pathway of their KEGG reaction, so a group may be only a fragment of its pathway. Arrows are two-way because the pipeline did not curate directions.

1. Protocatechuate:oxygen 3,4-oxidoreductase (decyclizing) (MNXR4119_i), EC 1.13.11.3
   2 H(+) + 3-carboxy-cis,cis-muconate(3-) <-> 3,4-dihydroxybenzoate + dioxygen  (intracellular)
   Genes: KOX_19615 or KOX_19620 or MetaCyc_GH6O_3987_MONOMER or MetaCyc_GH6O_3988_MONOMER
   KEGG R01631

2. salicylate,NADH:oxygen oxidoreductase (1-hydroxylating, decarboxylating) (MNXR7212_i), EC 1.14.13.1
   2 H(+) + NADH(2-) + salicylate + dioxygen <-> CO(2) + catechol + H2O + NAD(+)  (intracellular)
   Genes: KOX_25675 or MetaCyc_GH6O_5201_MONOMER
   KEGG R00818

3. 1-hydroxy-2-naphthoate,NADH:oxygen oxidoreductase (2-hydroxylating, decarboxylating) (MNXR16236_i), EC 1.14.13.1, 1.14.13.135
   2 H(+) + NADH(2-) + 1-hydroxy-2-naphthoate + dioxygen <-> CO(2) + H2O + NAD(+) + naphthalene-1,2-diol  (intracellular)
   Genes: KOX_25675
   KEGG R05632

4. R05657 (MNXR59905_i), EC 2.1.1.-
   1-phenanthrol + CH3-R <-> L-argininium(1+) + 1-methoxyphenanthrene  (intracellular)
   Genes: KOX_19500
   KEGG R05657

5. R09180 (MNXR61052_i), EC 2.1.1.-
   CH3-R + 1-Hydroxy-6-methoxypyrene <-> 1,6-Dimethoxypyrene + L-argininium(1+)  (intracellular)
   Genes: KOX_19500
   KEGG R09180

6. R09177 (MNXR18659_i), EC 2.1.1.-
   H(+) + S-adenosyl-L-homocysteine + 1-Methoxypyrene <-> S-adenosyl-L-methionine + 1-Hydroxypyrene  (intracellular)
   Genes: KOX_19500
   KEGG R09177